Path2Models BMID000000142678: genome-scale metabolic model of Desulfovibrio hydrothermalis AM13 = DSM 14728
Generated automatically from KEGG and MetaCyc with the SuBliMinaL Toolbox for the Path2Models project (PMID 24180668). The file also holds 810 placeholder transport steps without genes, one for each metabolite, which are not listed.

The model has 784 reactions, 1562 metabolites and 520 genes. Metabolites by compartment: intracellular 765, extracellular 764, biomass 33.
The model assigns no subsystems; reactions are grouped by the KEGG pathway of their KEGG reaction, so a group may be only a fragment of its pathway. Arrows are two-way because the pipeline did not curate directions.

Subsystems (reactions, genes):
- Purine metabolism: 80, 54
- Pyrimidine metabolism: 44, 40
- Fatty acid biosynthesis: 43, 15
- Glycolysis / Gluconeogenesis: 38, 53
- Porphyrin and chlorophyll metabolism: 34, 23
- Amino sugar and nucleotide sugar metabolism: 31, 36
- Arginine and proline metabolism: 31, 25
- Pyruvate metabolism: 29, 46
- Alanine, aspartate and glutamate metabolism: 29, 28
- Phenylalanine, tyrosine and tryptophan biosynthesis: 29, 22
- Methane metabolism: 28, 49
- Citrate cycle (TCA cycle): 25, 32
- Cysteine and methionine metabolism: 25, 18
- Aminoacyl-tRNA biosynthesis: 25, 29
- Glycine, serine and threonine metabolism: 23, 28
- Carbon fixation pathways in prokaryotes: 23, 53
- Valine, leucine and isoleucine biosynthesis: 23, 14
- Reactions with no subsystem: 22, 46
- Carbon fixation in photosynthetic organisms: 19, 27
- Glyoxylate and dicarboxylate metabolism: 19, 22
- One carbon pool by folate: 19, 15
- Pantothenate and CoA biosynthesis: 17, 17
- Pentose phosphate pathway: 16, 22
- Terpenoid backbone biosynthesis: 16, 10
- Biotin metabolism: 16, 14
- Lysine biosynthesis: 15, 13
- Glycerophospholipid metabolism: 15, 14
- Lipopolysaccharide biosynthesis: 15, 15
- Nicotinate and nicotinamide metabolism: 15, 9
- Starch and sucrose metabolism: 14, 15
- Peptidoglycan biosynthesis: 14, 10
- Folate biosynthesis: 14, 12
- Ubiquinone and other terpenoid-quinone biosynthesis: 13, 8
- Fructose and mannose metabolism: 10, 13
- Valine, leucine and isoleucine degradation: 10, 11
- Galactose metabolism: 9, 9
- Sulfur metabolism: 9, 7
- Butanoate metabolism: 9, 18
- Thiamine metabolism: 9, 7
- Riboflavin metabolism: 9, 6
- Propanoate metabolism: 8, 11
- Biosynthesis of unsaturated fatty acids: 8, 10
- Histidine metabolism: 8, 8
- Selenocompound metabolism: 8, 10
- Taurine and hypotaurine metabolism: 7, 10
- Phenylalanine metabolism: 7, 11
- Streptomycin biosynthesis: 7, 9
- Tyrosine metabolism: 6, 5
- Nitrogen metabolism: 6, 11
- C5-Branched dibasic acid metabolism: 6, 10
- Glutathione metabolism: 6, 3
- Cyanoamino acid metabolism: 5, 8
- D-Glutamine and D-glutamate metabolism: 5, 9
- Glycerolipid metabolism: 5, 7
- Inositol phosphate metabolism: 4, 2
- Polyketide sugar unit biosynthesis: 4, 5
- Lipoic acid metabolism: 4, 2
- Pentose and glucuronate interconversions: 3, 4
- Glucosinolate biosynthesis: 3, 2
- D-Arginine and D-ornithine metabolism: 3, 1
- D-Alanine metabolism: 3, 3
- Vitamin B6 metabolism: 3, 3
- Fatty acid degradation: 2, 3
- Novobiocin biosynthesis: 2, 4
- Isoquinoline alkaloid biosynthesis: 2, 3
- Tropane, piperidine and pyridine alkaloid biosynthesis: 2, 3
- beta-Alanine metabolism: 2, 3
- Chloroalkane and chloroalkene degradation: 2, 1
- Naphthalene degradation: 2, 1
- Aminobenzoate degradation: 2, 3
- Nitrotoluene degradation: 2, 8
- Sesquiterpenoid and triterpenoid biosynthesis: 2, 1
- Ascorbate and aldarate metabolism: 1, 1
- Lysine degradation: 1, 1
- Benzoxazinoid biosynthesis: 1, 1
- Butirosin and neomycin biosynthesis: 1, 1
- Biosynthesis of vancomycin group antibiotics: 1, 2
- Tetracycline biosynthesis: 1, 2
- Aflatoxin biosynthesis: 1, 2
- Fatty acid elongation: 1, 3
- Arachidonic acid metabolism: 1, 1
- Zeatin biosynthesis: 1, 1
- N-Glycan biosynthesis: 1, 1
- Various types of N-glycan biosynthesis: 1, 1
- Biosynthesis of ansamycins: 1, 4
- Phosphonate and phosphinate metabolism: 1, 1
- Toluene degradation: 1, 1

Biomass reaction BIOMASS_REACTION: glycine + L-tyrosine zwitterion + L-aspartate(1-) + L-lysinium(1+) + L-threonine zwitterion + L-isoleucine zwitterion + L-leucine zwitterion + L-valine zwitterion + L-argininium(1+) + L-asparagine zwitterion + glutamate(1-) + L-glutamine zwitterion + L-proline + L-histidine zwitterion + L-alanine zwitterion + L-serine + L-cysteine zwitterion + L-methionine zwitterion + L-phenylalanine + L-tryptophan zwitterion + AMP + GMP(3-) + CMP + UMP(2-) + dAMP + dGMP(2-) + dCMP(2-) + dTMP + glycogen + ATP => ADP + phosphate + biomass